Inositol phosphate metabolism in Helicobacter pylori
Subsystem of 210.8698 (emmamglass/Bacterial_Pathogens_GENRE_Database), a genome-scale metabolic model of Helicobacter pylori. It holds 3 reactions and 1 gene.
The model file names no subsystems; reactions are grouped by the subsystem or pathway that their identifiers have in BiGG, VMH, KEGG or MetaCyc, so a group may be only a fragment of its pathway.
The model names genes by KEGG entries, such as bsau:DWV08_14330. These are probably homologs, not this organism's own genes.

- (+)-chiro-inositol + NAD ⇌ (2R,3R,4S,5S,6R)-2,3,4,5,6-pentahydroxycyclohexanone + NADH + H+ in the cytosol. D-Chiro-Inositol:Nad+ Oxidoreductase (EC 1.1.1.18, 1.1.1.369), encoded by bsau:DWV08_14330.
- L-Inositol + CDP-diacylglycerol ⇌ 1-Phosphatidyl-myo-inositol + CMP + H+ in the cytosol. CDPdiacylglycerol:myo-inositol 3-phosphatidyltransferase (EC 2.7.8.11), no gene assigned.
- H2O + 1-Phosphatidyl-myo-inositol ⇌ H+ + Inositol 1-phosphate + 1,2-Diacyl-sn-glycerol in the cytosol. 1-Phosphatidyl-D-myo-inositol inositolphosphohydrolase (EC 3.1.4.3, 4.6.1.13), no gene assigned.